Pathway: Fatty acid metabolism - Aricia agestis (brown argus)
KEGG pathway aage01212
Organism: Aricia agestis (brown argus) (Eukaryotes > Animals > Insects > Lepidoptera)
Projected from a reference pathway through KEGG orthologs, so not all of it need apply to this organism.
Class: Pathway map

## Fatty acid biosynthesis, elongation (module M00083, complete in this genome)
(1) Acetyl-[acyl-carrier protein] + Malonyl-[acyl-carrier protein] => Acetoacetyl-[acp]. Acetyl-[acyl-carrier protein] + Malonyl-[acyl-carrier protein] <=> Acetoacetyl-[acp] + CO2 + Acyl-carrier protein (R04355, EC 2.3.1.179, 2.3.1.85). Catalysed by fatty acid synthase, animal type: FASN3 (121727814), 121728166, 121728167, 121728374, 121728375, 121729000, 121739109, FASN1 (121739434); 3-oxoacyl-[acyl-carrier-protein] synthase II: 121731983.
(2) Acetoacetyl-[acp] => (3R)-3-Hydroxybutanoyl-[acyl-carrier protein]. (3R)-3-Hydroxybutanoyl-[acyl-carrier protein] + NADP+ <=> Acetoacetyl-[acp] + NADPH + H+ (R04533, EC 2.3.1.85). Catalysed by fatty acid synthase, animal type: FASN3, 121728166, 121728167, 121728374, 121728375, 121729000, 121739109, FASN1.
(3) (3R)-3-Hydroxybutanoyl-[acyl-carrier protein] => But-2-enoyl-[acyl-carrier protein]. (3R)-3-Hydroxybutanoyl-[acyl-carrier protein] <=> But-2-enoyl-[acyl-carrier protein] + H2O (R04428, EC 2.3.1.85, 4.2.1.-). Catalysed by fatty acid synthase, animal type: FASN3, 121728166, 121728167, 121728374, 121728375, 121729000, 121739109, FASN1; 3-hydroxyacyl-thioester dehydratase, animal type: 121729626.
(4) But-2-enoyl-[acyl-carrier protein] => Butyryl-[acp]. Butyryl-[acp] + NADP+ <=> But-2-enoyl-[acyl-carrier protein] + NADPH + H+ (R04430, EC 2.3.1.85). Catalysed by fatty acid synthase, animal type: FASN3, 121728166, 121728167, 121728374, 121728375, 121729000, 121739109, FASN1.
(5) Butyryl-[acp] + Malonyl-[acyl-carrier protein] => 3-Oxohexanoyl-[acp]. Butyryl-[acp] + Malonyl-[acyl-carrier protein] <=> 3-Oxohexanoyl-[acp] + CO2 + Acyl-carrier protein (R04952, EC 2.3.1.179, 2.3.1.85). Catalysed by fatty acid synthase, animal type: FASN3, 121728166, 121728167, 121728374, 121728375, 121729000, 121739109, FASN1; 3-oxoacyl-[acyl-carrier-protein] synthase II: 121731983.
(6) 3-Oxohexanoyl-[acp] => (3R)-3-Hydroxyhexanoyl-[acyl-carrier protein]. (3R)-3-Hydroxyhexanoyl-[acyl-carrier protein] + NADP+ <=> 3-Oxohexanoyl-[acp] + NADPH + H+ (R04953, EC 2.3.1.85). Catalysed by fatty acid synthase, animal type: FASN3, 121728166, 121728167, 121728374, 121728375, 121729000, 121739109, FASN1.
(7) (3R)-3-Hydroxyhexanoyl-[acyl-carrier protein] => trans-Hex-2-enoyl-[acp]. (3R)-3-Hydroxyhexanoyl-[acyl-carrier protein] <=> trans-Hex-2-enoyl-[acp] + H2O (R04954, EC 2.3.1.85, 4.2.1.-). Catalysed by fatty acid synthase, animal type: FASN3, 121728166, 121728167, 121728374, 121728375, 121729000, 121739109, FASN1; 3-hydroxyacyl-thioester dehydratase, animal type: 121729626.
(8) trans-Hex-2-enoyl-[acp] => Hexanoyl-[acp]. Hexanoyl-[acp] + NADP+ <=> trans-Hex-2-enoyl-[acp] + NADPH + H+ (R04956, EC 2.3.1.85). Catalysed by fatty acid synthase, animal type: FASN3, 121728166, 121728167, 121728374, 121728375, 121729000, 121739109, FASN1.
(9) Hexanoyl-[acp] + Malonyl-[acyl-carrier protein] => 3-Oxooctanoyl-[acp]. Hexanoyl-[acp] + Malonyl-[acyl-carrier protein] <=> 3-Oxooctanoyl-[acp] + CO2 + Acyl-carrier protein (R04957, EC 2.3.1.179, 2.3.1.85). Catalysed by fatty acid synthase, animal type: FASN3, 121728166, 121728167, 121728374, 121728375, 121729000, 121739109, FASN1; 3-oxoacyl-[acyl-carrier-protein] synthase II: 121731983.
(10) 3-Oxooctanoyl-[acp] => (3R)-3-Hydroxyoctanoyl-[acyl-carrier protein]. (3R)-3-Hydroxyoctanoyl-[acyl-carrier protein] + NADP+ <=> 3-Oxooctanoyl-[acp] + NADPH + H+ (R04536, EC 2.3.1.85). Catalysed by fatty acid synthase, animal type: FASN3, 121728166, 121728167, 121728374, 121728375, 121729000, 121739109, FASN1.
(11) (3R)-3-Hydroxyoctanoyl-[acyl-carrier protein] => trans-Oct-2-enoyl-[acp]. (3R)-3-Hydroxyoctanoyl-[acyl-carrier protein] <=> trans-Oct-2-enoyl-[acp] + H2O (R04537, EC 2.3.1.85, 4.2.1.-). Catalysed by fatty acid synthase, animal type: FASN3, 121728166, 121728167, 121728374, 121728375, 121729000, 121739109, FASN1; 3-hydroxyacyl-thioester dehydratase, animal type: 121729626.
(12) trans-Oct-2-enoyl-[acp] => Octanoyl-[acp]. Octanoyl-[acp] + NADP+ <=> trans-Oct-2-enoyl-[acp] + NADPH + H+ (R04959, EC 2.3.1.85). Catalysed by fatty acid synthase, animal type: FASN3, 121728166, 121728167, 121728374, 121728375, 121729000, 121739109, FASN1.
(13) Octanoyl-[acp] + Malonyl-[acyl-carrier protein] => 3-Oxodecanoyl-[acp]. Octanoyl-[acp] + Malonyl-[acyl-carrier protein] <=> 3-Oxodecanoyl-[acp] + CO2 + Acyl-carrier protein (R04960, EC 2.3.1.179, 2.3.1.85). Catalysed by fatty acid synthase, animal type: FASN3, 121728166, 121728167, 121728374, 121728375, 121729000, 121739109, FASN1; 3-oxoacyl-[acyl-carrier-protein] synthase II: 121731983.
(14) 3-Oxodecanoyl-[acp] => (3R)-3-Hydroxydecanoyl-[acyl-carrier protein]. (3R)-3-Hydroxydecanoyl-[acyl-carrier protein] + NADP+ <=> 3-Oxodecanoyl-[acp] + NADPH (R04534, EC 2.3.1.85). Catalysed by fatty acid synthase, animal type: FASN3, 121728166, 121728167, 121728374, 121728375, 121729000, 121739109, FASN1.
(15) (3R)-3-Hydroxydecanoyl-[acyl-carrier protein] => trans-Dec-2-enoyl-[acp]. (3R)-3-Hydroxydecanoyl-[acyl-carrier protein] <=> trans-Dec-2-enoyl-[acp] + H2O (R04535, EC 2.3.1.85, 4.2.1.-). Catalysed by fatty acid synthase, animal type: FASN3, 121728166, 121728167, 121728374, 121728375, 121729000, 121739109, FASN1; 3-hydroxyacyl-thioester dehydratase, animal type: 121729626.
(16) trans-Dec-2-enoyl-[acp] => Decanoyl-[acp]. Decanoyl-[acp] + NADP+ <=> trans-Dec-2-enoyl-[acp] + NADPH + H+ (R04962, EC 2.3.1.85). Catalysed by fatty acid synthase, animal type: FASN3, 121728166, 121728167, 121728374, 121728375, 121729000, 121739109, FASN1.
(17) Decanoyl-[acp] + Malonyl-[acyl-carrier protein] => 3-Oxododecanoyl-[acp]. Decanoyl-[acp] + Malonyl-[acyl-carrier protein] <=> 3-Oxododecanoyl-[acp] + CO2 + Acyl-carrier protein (R04963, EC 2.3.1.179, 2.3.1.85). Catalysed by fatty acid synthase, animal type: FASN3, 121728166, 121728167, 121728374, 121728375, 121729000, 121739109, FASN1; 3-oxoacyl-[acyl-carrier-protein] synthase II: 121731983.
(18) 3-Oxododecanoyl-[acp] => (3R)-3-Hydroxydodecanoyl-[acyl-carrier protein]. (3R)-3-Hydroxydodecanoyl-[acyl-carrier protein] + NADP+ <=> 3-Oxododecanoyl-[acp] + NADPH + H+ (R04964, EC 2.3.1.85). Catalysed by fatty acid synthase, animal type: FASN3, 121728166, 121728167, 121728374, 121728375, 121729000, 121739109, FASN1.
(19) (3R)-3-Hydroxydodecanoyl-[acyl-carrier protein] => trans-Dodec-2-enoyl-[acp]. (3R)-3-Hydroxydodecanoyl-[acyl-carrier protein] <=> trans-Dodec-2-enoyl-[acp] + H2O (R04965, EC 2.3.1.85, 4.2.1.-). Catalysed by fatty acid synthase, animal type: FASN3, 121728166, 121728167, 121728374, 121728375, 121729000, 121739109, FASN1; 3-hydroxyacyl-thioester dehydratase, animal type: 121729626.
(20) trans-Dodec-2-enoyl-[acp] => Dodecanoyl-[acyl-carrier protein]. Dodecanoyl-[acyl-carrier protein] + NADP+ <=> trans-Dodec-2-enoyl-[acp] + NADPH + H+ (R04725, EC 2.3.1.85). Catalysed by fatty acid synthase, animal type: FASN3, 121728166, 121728167, 121728374, 121728375, 121729000, 121739109, FASN1.
(21) Dodecanoyl-[acyl-carrier protein] + Malonyl-[acyl-carrier protein] => 3-Oxotetradecanoyl-[acp]. Dodecanoyl-[acyl-carrier protein] + Malonyl-[acyl-carrier protein] <=> 3-Oxotetradecanoyl-[acp] + CO2 + Acyl-carrier protein (R04726, EC 2.3.1.179, 2.3.1.85). Catalysed by fatty acid synthase, animal type: FASN3, 121728166, 121728167, 121728374, 121728375, 121729000, 121739109, FASN1; 3-oxoacyl-[acyl-carrier-protein] synthase II: 121731983.
(22) 3-Oxotetradecanoyl-[acp] => (3R)-3-Hydroxytetradecanoyl-[acyl-carrier protein]. (3R)-3-Hydroxytetradecanoyl-[acyl-carrier protein] + NADP+ <=> 3-Oxotetradecanoyl-[acp] + NADPH + H+ (R04566, EC 2.3.1.85). Catalysed by fatty acid synthase, animal type: FASN3, 121728166, 121728167, 121728374, 121728375, 121729000, 121739109, FASN1.
(23) (3R)-3-Hydroxytetradecanoyl-[acyl-carrier protein] => trans-Tetradec-2-enoyl-[acp]. (3R)-3-Hydroxytetradecanoyl-[acyl-carrier protein] <=> trans-Tetradec-2-enoyl-[acp] + H2O (R04568, EC 2.3.1.85, 4.2.1.-). Catalysed by fatty acid synthase, animal type: FASN3, 121728166, 121728167, 121728374, 121728375, 121729000, 121739109, FASN1; 3-hydroxyacyl-thioester dehydratase, animal type: 121729626.
(24) trans-Tetradec-2-enoyl-[acp] => Tetradecanoyl-[acp]. Tetradecanoyl-[acp] + NADP+ <=> trans-Tetradec-2-enoyl-[acp] + NADPH + H+ (R04967, EC 2.3.1.85). Catalysed by fatty acid synthase, animal type: FASN3, 121728166, 121728167, 121728374, 121728375, 121729000, 121739109, FASN1.
(25) Tetradecanoyl-[acp] + Malonyl-[acyl-carrier protein] => 3-Oxohexadecanoyl-[acp]. Tetradecanoyl-[acp] + Malonyl-[acyl-carrier protein] <=> 3-Oxohexadecanoyl-[acp] + CO2 + Acyl-carrier protein (R04968, EC 2.3.1.179, 2.3.1.85). Catalysed by fatty acid synthase, animal type: FASN3, 121728166, 121728167, 121728374, 121728375, 121729000, 121739109, FASN1; 3-oxoacyl-[acyl-carrier-protein] synthase II: 121731983.
(26) 3-Oxohexadecanoyl-[acp] => (3R)-3-Hydroxypalmitoyl-[acyl-carrier protein]. (3R)-3-Hydroxypalmitoyl-[acyl-carrier protein] + NADP+ <=> 3-Oxohexadecanoyl-[acp] + NADPH + H+ (R04543, EC 2.3.1.85). Catalysed by fatty acid synthase, animal type: FASN3, 121728166, 121728167, 121728374, 121728375, 121729000, 121739109, FASN1.
(27) (3R)-3-Hydroxypalmitoyl-[acyl-carrier protein] => trans-Hexadec-2-enoyl-[acp]. (3R)-3-Hydroxypalmitoyl-[acyl-carrier protein] <=> trans-Hexadec-2-enoyl-[acp] + H2O (R04544, EC 2.3.1.85, 4.2.1.-). Catalysed by fatty acid synthase, animal type: FASN3, 121728166, 121728167, 121728374, 121728375, 121729000, 121739109, FASN1; 3-hydroxyacyl-thioester dehydratase, animal type: 121729626.
(28) trans-Hexadec-2-enoyl-[acp] => Hexadecanoyl-[acp]. Hexadecanoyl-[acp] + NADP+ <=> trans-Hexadec-2-enoyl-[acp] + NADPH + H+ (R04970, EC 2.3.1.85). Catalysed by fatty acid synthase, animal type: FASN3, 121728166, 121728167, 121728374, 121728375, 121729000, 121739109, FASN1.

## beta-Oxidation (module M00087, complete in this genome)
(1) Palmitoyl-CoA => trans-Hexadec-2-enoyl-CoA. Palmitoyl-CoA + FAD <=> trans-Hexadec-2-enoyl-CoA + FADH2 (R01279, EC 1.3.3.6, 1.3.8.7, 1.3.8.9). Catalysed by acyl-CoA oxidase: 121730221, 121730222, 121730275, 121730424, 121731572, Acox3 (121731823); acyl-CoA dehydrogenase: Mcad (121738569); very long chain acyl-CoA dehydrogenase: Acadvl (121730174).
(2) trans-Hexadec-2-enoyl-CoA <=> (S)-3-Hydroxyhexadecanoyl-CoA. (S)-3-Hydroxyhexadecanoyl-CoA <=> trans-Hexadec-2-enoyl-CoA + H2O (R04738, EC 4.2.1.17). Catalysed by enoyl-CoA hydratase: Echs1 (121732559); enoyl-CoA hydratase / long-chain 3-hydroxyacyl-CoA dehydrogenase: Mtpalpha (121737356).
(3) (S)-3-Hydroxyhexadecanoyl-CoA <=> 3-Oxopalmitoyl-CoA. (S)-3-Hydroxyhexadecanoyl-CoA + NAD+ <=> 3-Oxopalmitoyl-CoA + NADH + H+ (R04737, EC 1.1.1.211, 1.1.1.35). Catalysed by 3-hydroxyacyl-CoA dehydrogenase: 3HCD (121735573); enoyl-CoA hydratase / long-chain 3-hydroxyacyl-CoA dehydrogenase: Mtpalpha.
(4) 3-Oxopalmitoyl-CoA <=> Tetradecanoyl-CoA + Acetyl-CoA. Tetradecanoyl-CoA + Acetyl-CoA <=> CoA + 3-Oxopalmitoyl-CoA (R03991, EC 2.3.1.16). Catalysed by acetyl-CoA acyltransferase 2: yip2 (121737055), 121737056; acetyl-CoA acyltransferase: Mtpbeta (121730112).
(5) Tetradecanoyl-CoA => trans-Tetradec-2-enoyl-CoA. Tetradecanoyl-CoA + FAD <=> trans-Tetradec-2-enoyl-CoA + FADH2 (R03990, EC 1.3.3.6, 1.3.8.7, 1.3.8.9). Catalysed by acyl-CoA oxidase: 121730221, 121730222, 121730275, 121730424, 121731572, Acox3; acyl-CoA dehydrogenase: Mcad; very long chain acyl-CoA dehydrogenase: Acadvl.
(6) trans-Tetradec-2-enoyl-CoA <=> (S)-3-Hydroxytetradecanoyl-CoA. (S)-3-Hydroxytetradecanoyl-CoA <=> trans-Tetradec-2-enoyl-CoA + H2O (R04740, EC 4.2.1.17). Catalysed by enoyl-CoA hydratase: Echs1; enoyl-CoA hydratase / long-chain 3-hydroxyacyl-CoA dehydrogenase: Mtpalpha.
(7) (S)-3-Hydroxytetradecanoyl-CoA <=> 3-Oxotetradecanoyl-CoA. (S)-3-Hydroxytetradecanoyl-CoA + NAD+ <=> 3-Oxotetradecanoyl-CoA + NADH (R04739, EC 1.1.1.211, 1.1.1.35). Catalysed by 3-hydroxyacyl-CoA dehydrogenase: 3HCD; enoyl-CoA hydratase / long-chain 3-hydroxyacyl-CoA dehydrogenase: Mtpalpha.
(8) 3-Oxotetradecanoyl-CoA <=> Lauroyl-CoA + Acetyl-CoA. Lauroyl-CoA + Acetyl-CoA <=> CoA + 3-Oxotetradecanoyl-CoA (R03858, EC 2.3.1.16). Catalysed by acetyl-CoA acyltransferase 2: yip2, 121737056; acetyl-CoA acyltransferase: Mtpbeta.
(9) Lauroyl-CoA => 2-trans-Dodecenoyl-CoA. Lauroyl-CoA + FAD <=> 2-trans-Dodecenoyl-CoA + FADH2 (R03857, EC 1.3.3.6, 1.3.8.7). Catalysed by acyl-CoA oxidase: 121730221, 121730222, 121730275, 121730424, 121731572, Acox3; acyl-CoA dehydrogenase: Mcad.
(10) 2-trans-Dodecenoyl-CoA <=> (S)-3-Hydroxydodecanoyl-CoA. (S)-3-Hydroxydodecanoyl-CoA <=> 2-trans-Dodecenoyl-CoA + H2O (R04170, EC 4.2.1.17). Catalysed by enoyl-CoA hydratase: Echs1; enoyl-CoA hydratase / long-chain 3-hydroxyacyl-CoA dehydrogenase: Mtpalpha.
(11) (S)-3-Hydroxydodecanoyl-CoA <=> 3-Oxododecanoyl-CoA. (S)-3-Hydroxydodecanoyl-CoA + NAD+ <=> 3-Oxododecanoyl-CoA + NADH + H+ (R04741, EC 1.1.1.211, 1.1.1.35). Catalysed by 3-hydroxyacyl-CoA dehydrogenase: 3HCD; enoyl-CoA hydratase / long-chain 3-hydroxyacyl-CoA dehydrogenase: Mtpalpha.
(12) 3-Oxododecanoyl-CoA <=> Decanoyl-CoA + Acetyl-CoA. Decanoyl-CoA + Acetyl-CoA <=> CoA + 3-Oxododecanoyl-CoA (R04742, EC 2.3.1.16). Catalysed by acetyl-CoA acyltransferase 2: yip2, 121737056; acetyl-CoA acyltransferase: Mtpbeta.
(13) Decanoyl-CoA => trans-Dec-2-enoyl-CoA. Decanoyl-CoA + FAD <=> trans-Dec-2-enoyl-CoA + FADH2 (R04754, EC 1.3.3.6, 1.3.8.7). Catalysed by acyl-CoA oxidase: 121730221, 121730222, 121730275, 121730424, 121731572, Acox3; acyl-CoA dehydrogenase: Mcad.
(14) trans-Dec-2-enoyl-CoA <=> (S)-Hydroxydecanoyl-CoA. (S)-Hydroxydecanoyl-CoA <=> trans-Dec-2-enoyl-CoA + H2O (R04744, EC 4.2.1.17). Catalysed by enoyl-CoA hydratase: Echs1; enoyl-CoA hydratase / long-chain 3-hydroxyacyl-CoA dehydrogenase: Mtpalpha.
(15) (S)-Hydroxydecanoyl-CoA <=> 3-Oxodecanoyl-CoA. (S)-Hydroxydecanoyl-CoA + NAD+ <=> 3-Oxodecanoyl-CoA + NADH + H+ (R04743, EC 1.1.1.211, 1.1.1.35). Catalysed by 3-hydroxyacyl-CoA dehydrogenase: 3HCD; enoyl-CoA hydratase / long-chain 3-hydroxyacyl-CoA dehydrogenase: Mtpalpha.
(16) 3-Oxodecanoyl-CoA <=> Octanoyl-CoA + Acetyl-CoA. Octanoyl-CoA + Acetyl-CoA <=> CoA + 3-Oxodecanoyl-CoA (R03778, EC 2.3.1.16). Catalysed by acetyl-CoA acyltransferase 2: yip2, 121737056; acetyl-CoA acyltransferase: Mtpbeta.
(17) Octanoyl-CoA => trans-Oct-2-enoyl-CoA. Octanoyl-CoA + FAD <=> trans-Oct-2-enoyl-CoA + FADH2 (R03777, EC 1.3.3.6, 1.3.8.7). Catalysed by acyl-CoA oxidase: 121730221, 121730222, 121730275, 121730424, 121731572, Acox3; acyl-CoA dehydrogenase: Mcad.
(18) trans-Oct-2-enoyl-CoA <=> (S)-3-Hydroxyoctanoyl-CoA. (S)-3-Hydroxyoctanoyl-CoA <=> trans-Oct-2-enoyl-CoA + H2O (R04746, EC 4.2.1.17). Catalysed by enoyl-CoA hydratase: Echs1; enoyl-CoA hydratase / long-chain 3-hydroxyacyl-CoA dehydrogenase: Mtpalpha.
(19) (S)-3-Hydroxyoctanoyl-CoA <=> 3-Oxooctanoyl-CoA. (S)-3-Hydroxyoctanoyl-CoA + NAD+ <=> 3-Oxooctanoyl-CoA + NADH + H+ (R04745, EC 1.1.1.211, 1.1.1.35). Catalysed by 3-hydroxyacyl-CoA dehydrogenase: 3HCD; enoyl-CoA hydratase / long-chain 3-hydroxyacyl-CoA dehydrogenase: Mtpalpha.
(20) 3-Oxooctanoyl-CoA <=> Hexanoyl-CoA + Acetyl-CoA. Hexanoyl-CoA + Acetyl-CoA <=> CoA + 3-Oxooctanoyl-CoA (R04747, EC 2.3.1.16). Catalysed by acetyl-CoA acyltransferase 2: yip2, 121737056; acetyl-CoA acyltransferase: Mtpbeta.
(21) Hexanoyl-CoA => trans-Hex-2-enoyl-CoA. Hexanoyl-CoA + FAD <=> trans-Hex-2-enoyl-CoA + FADH2 (R04751, EC 1.3.3.6, 1.3.8.1, 1.3.8.5, 1.3.8.7). Catalysed by acyl-CoA oxidase: 121730221, 121730222, 121730275, 121730424, 121731572, Acox3; butyryl-CoA dehydrogenase: Arc42 (121727895); acyl-CoA dehydrogenase: Mcad; short-chain 2-methylacyl-CoA dehydrogenase: Acade (121733640).
(22) trans-Hex-2-enoyl-CoA <=> (S)-Hydroxyhexanoyl-CoA. (S)-Hydroxyhexanoyl-CoA <=> trans-Hex-2-enoyl-CoA + H2O (R04749, EC 4.2.1.17). Catalysed by enoyl-CoA hydratase: Echs1; enoyl-CoA hydratase / long-chain 3-hydroxyacyl-CoA dehydrogenase: Mtpalpha.
(23) (S)-Hydroxyhexanoyl-CoA <=> 3-Oxohexanoyl-CoA. (S)-Hydroxyhexanoyl-CoA + NAD+ <=> 3-Oxohexanoyl-CoA + NADH + H+ (R04748, EC 1.1.1.211, 1.1.1.35). Catalysed by 3-hydroxyacyl-CoA dehydrogenase: 3HCD; enoyl-CoA hydratase / long-chain 3-hydroxyacyl-CoA dehydrogenase: Mtpalpha.
(24) 3-Oxohexanoyl-CoA <=> Butanoyl-CoA + Acetyl-CoA. Acetyl-CoA + Butanoyl-CoA <=> CoA + 3-Oxohexanoyl-CoA (R01177, EC 2.3.1.16, 2.3.1.9). Catalysed by acetyl-CoA C-acetyltransferase: Acat1 (121733570); acetyl-CoA acyltransferase 2: yip2, 121737056; acetyl-CoA acyltransferase: Mtpbeta.
(25) Butanoyl-CoA <=> Crotonoyl-CoA. Butanoyl-CoA + FAD <=> FADH2 + Crotonoyl-CoA (R01175, EC 1.3.3.6, 1.3.8.1, 1.3.8.7). Catalysed by acyl-CoA oxidase: 121730221, 121730222, 121730275, 121730424, 121731572, Acox3; butyryl-CoA dehydrogenase: Arc42; acyl-CoA dehydrogenase: Mcad; short-chain 2-methylacyl-CoA dehydrogenase: Acade.
(26) Crotonoyl-CoA <=> (S)-3-Hydroxybutanoyl-CoA. (S)-3-Hydroxybutanoyl-CoA <=> Crotonoyl-CoA + H2O (R03026, EC 4.2.1.17). Catalysed by enoyl-CoA hydratase: Echs1; enoyl-CoA hydratase / long-chain 3-hydroxyacyl-CoA dehydrogenase: Mtpalpha.
(27) (S)-3-Hydroxybutanoyl-CoA <=> Acetoacetyl-CoA. (S)-3-Hydroxybutanoyl-CoA + NAD+ <=> Acetoacetyl-CoA + NADH + H+ (R01975, EC 1.1.1.35). Catalysed by 3-hydroxyacyl-CoA dehydrogenase: 3HCD.
(28) Acetoacetyl-CoA <=> Acetyl-CoA. 2 Acetyl-CoA <=> CoA + Acetoacetyl-CoA (R00238, EC 2.3.1.16, 2.3.1.9). Catalysed by acetyl-CoA C-acetyltransferase: Acat1; acetyl-CoA acyltransferase 2: yip2, 121737056; acetyl-CoA acyltransferase: Mtpbeta.

## beta-Oxidation, peroxisome, VLCFA (module M00861, complete in this genome)
(1) (6Z,9Z,12Z,15Z,18Z,21Z)-Tetracosahexaenoyl-CoA => (2E,6Z,9Z,12Z,15Z,18Z,21Z)-Tetracosaheptaenoyl-CoA. (6Z,9Z,12Z,15Z,18Z,21Z)-Tetracosahexaenoyl-CoA + Oxygen <=> (2E,6Z,9Z,12Z,15Z,18Z,21Z)-Tetracosaheptaenoyl-CoA + Hydrogen peroxide (R07934, EC 1.3.3.6). Catalysed by acyl-CoA oxidase: 121730221, 121730222, 121730275, 121730424, 121731572, Acox3.
(2) (2E,6Z,9Z,12Z,15Z,18Z,21Z)-Tetracosaheptaenoyl-CoA => (3R,6Z,9Z,12Z,15Z,18Z,21Z)-3-Hydroxytetracosahexaenoyl-CoA. (3R,6Z,9Z,12Z,15Z,18Z,21Z)-3-Hydroxytetracosahexaenoyl-CoA <=> (2E,6Z,9Z,12Z,15Z,18Z,21Z)-Tetracosaheptaenoyl-CoA + H2O (R07935, EC 4.2.1.119). Catalysed by (3R)-3-hydroxyacyl-CoA dehydrogenase / 3a,7a,12a-trihydroxy-5b-cholest-24-enoyl-CoA hydratase / enoyl-CoA hydratase 2: 121737018.
(3) (3R,6Z,9Z,12Z,15Z,18Z,21Z)-3-Hydroxytetracosahexaenoyl-CoA => (6Z,9Z,12Z,15Z,18Z,21Z)-3-Oxotetracosahexaenoyl-CoA. (3R,6Z,9Z,12Z,15Z,18Z,21Z)-3-Hydroxytetracosahexaenoyl-CoA + NAD+ <=> (6Z,9Z,12Z,15Z,18Z,21Z)-3-Oxotetracosahexaenoyl-CoA + NADH + H+ (R07936, EC 1.1.1.-). Catalysed by (3R)-3-hydroxyacyl-CoA dehydrogenase / 3a,7a,12a-trihydroxy-5b-cholest-24-enoyl-CoA hydratase / enoyl-CoA hydratase 2: 121737018.
(4) (6Z,9Z,12Z,15Z,18Z,21Z)-3-Oxotetracosahexaenoyl-CoA => (4Z,7Z,10Z,13Z,16Z,19Z)-Docosahexaenoyl-CoA. (4Z,7Z,10Z,13Z,16Z,19Z)-Docosahexaenoyl-CoA + Acetyl-CoA <=> CoA + (6Z,9Z,12Z,15Z,18Z,21Z)-3-Oxotetracosahexaenoyl-CoA (R07937, EC 2.3.1.176). Catalysed by sterol carrier protein 2: ScpX (121735522).
(5) New starting compound: (6Z,9Z,12Z,15Z,18Z)-Tetracosapentaenoyl-CoA => (2E,6Z,9Z,12Z,15Z,18Z)-Tetracosahexaenoyl-CoA. (6Z,9Z,12Z,15Z,18Z)-Tetracosapentaenoyl-CoA + Oxygen <=> (2E,6Z,9Z,12Z,15Z,18Z)-Tetracosahexaenoyl-CoA + Hydrogen peroxide (R07950, EC 1.3.3.6). Catalysed by acyl-CoA oxidase: 121730221, 121730222, 121730275, 121730424, 121731572, Acox3.
(6) (2E,6Z,9Z,12Z,15Z,18Z)-Tetracosahexaenoyl-CoA => (3R,6Z,9Z,12Z,15Z,18Z)-3-Hydroxytetracosapentaenoyl-CoA. (3R,6Z,9Z,12Z,15Z,18Z)-3-Hydroxytetracosapentaenoyl-CoA <=> (2E,6Z,9Z,12Z,15Z,18Z)-Tetracosahexaenoyl-CoA + H2O (R07951, EC 4.2.1.119). Catalysed by (3R)-3-hydroxyacyl-CoA dehydrogenase / 3a,7a,12a-trihydroxy-5b-cholest-24-enoyl-CoA hydratase / enoyl-CoA hydratase 2: 121737018.
(7) (3R,6Z,9Z,12Z,15Z,18Z)-3-Hydroxytetracosapentaenoyl-CoA => (6Z,9Z,12Z,15Z,18Z)-3-Oxotetracosapentaenoyl-CoA. (3R,6Z,9Z,12Z,15Z,18Z)-3-Hydroxytetracosapentaenoyl-CoA + NAD+ <=> (6Z,9Z,12Z,15Z,18Z)-3-Oxotetracosapentaenoyl-CoA + NADH + H+ (R07952, EC 1.1.1.-). Catalysed by (3R)-3-hydroxyacyl-CoA dehydrogenase / 3a,7a,12a-trihydroxy-5b-cholest-24-enoyl-CoA hydratase / enoyl-CoA hydratase 2: 121737018.
(8) (6Z,9Z,12Z,15Z,18Z)-3-Oxotetracosapentaenoyl-CoA => (4Z,7Z,10Z,13Z,16Z)-Docosapentaenoyl-CoA. (4Z,7Z,10Z,13Z,16Z)-Docosapentaenoyl-CoA + Acetyl-CoA <=> CoA + (6Z,9Z,12Z,15Z,18Z)-3-Oxotetracosapentaenoyl-CoA (R07953, EC 2.3.1.176). Catalysed by sterol carrier protein 2: ScpX.

## Fatty acid biosynthesis, initiation (module M00082, complete in this genome)
(1) Acetyl-CoA => Malonyl-CoA. ATP + Acetyl-CoA + HCO3- <=> ADP + Orthophosphate + Malonyl-CoA (R00742, EC 6.4.1.2). Catalysed by acetyl-CoA carboxylase / biotin carboxylase 1: ACC (121727024).
(2) Malonyl-CoA => Malonyl-[acyl-carrier protein]. Malonyl-CoA + Acyl-carrier protein <=> CoA + Malonyl-[acyl-carrier protein] (R01626, EC 2.3.1.39, 2.3.1.85). Catalysed by [acyl-carrier-protein] S-malonyltransferase: beg (121730234); fatty acid synthase, animal type: FASN3, 121728166, 121728167, 121728374, 121728375, 121729000, 121739109, FASN1.
(3) From the substrate of step 1: Acetyl-CoA => Acetyl-[acyl-carrier protein]. Acetyl-CoA + Acyl-carrier protein <=> CoA + Acetyl-[acyl-carrier protein] (R01624, EC 2.3.1.85). Catalysed by fatty acid synthase, animal type: FASN3, 121728166, 121728167, 121728374, 121728375, 121729000, 121739109, FASN1.
(4) Acetyl-[acyl-carrier protein] + Malonyl-[acyl-carrier protein] => Acetoacetyl-[acp]. Reaction R04355 (FASN3, 121728166, 121728167, 121728374, 121728375, 121729000, 121739109, FASN1, 121731983), as in step 1 of module M00083.

## Further reactions
* Hexadecanoic acid => Palmitoyl-CoA. ATP + Hexadecanoic acid + CoA <=> AMP + Palmitoyl-CoA + Diphosphate (R01280, EC 6.2.1.3). Catalysed by long-chain-fatty-acid---CoA ligase: 121735227, Acsl (121739643); long-chain-fatty-acid---CoA ligase: 121730738.
* Hexadecanoyl-[acp] => Hexadecanoic acid. Hexadecanoyl-[acp] + H2O <=> Acyl-carrier protein + Hexadecanoic acid (R01706, EC 2.3.1.85). Catalysed by fatty acid synthase, animal type: FASN3, 121728166, 121728167, 121728374, 121728375, 121729000, 121739109, FASN1.
* Hexadecanoyl-[acp] => 3-Oxostearoyl-[acp]. Hexadecanoyl-[acp] + Malonyl-[acyl-carrier protein] <=> 3-Oxostearoyl-[acp] + Acyl-carrier protein + CO2 (R07762, EC 2.3.1.179, 2.3.1.199). Catalysed by 3-oxoacyl-[acyl-carrier-protein] synthase II: 121731983; elongation of very long chain fatty acids protein 6: Baldspot (121731025).
* Palmitoyl-CoA => Hexadecanoic acid. Palmitoyl-CoA + H2O <=> CoA + Hexadecanoic acid (R01274, EC 3.1.2.22). Catalysed by palmitoyl-protein thioesterase: Ppt2 (121726922), Ppt1 (121738880).
* Palmitoyl-CoA => 3-Oxostearoyl-CoA. Malonyl-CoA + Palmitoyl-CoA <=> 3-Oxostearoyl-CoA + CoA + CO2 (R07758, EC 2.3.1.199). Catalysed by elongation of very long chain fatty acids protein 6: Baldspot.
* 3-Oxostearoyl-CoA => 3-Hydroxyoctadecanoyl-CoA. 3-Oxostearoyl-CoA + NADPH + H+ <=> 3-Hydroxyoctadecanoyl-CoA + NADP+ (R07759, EC 1.1.1.330). Catalysed by 17beta-estradiol 17-dehydrogenase / very-long-chain 3-oxoacyl-CoA reductase: spidey (121728007), 121733303.
* 3-Hydroxyoctadecanoyl-CoA => (2E)-Octadecenoyl-CoA. 3-Hydroxyoctadecanoyl-CoA <=> (2E)-Octadecenoyl-CoA + H2O (R07760, EC 4.2.1.134). Catalysed by very-long-chain (3R)-3-hydroxyacyl-CoA dehydratase: Hacd1 (121729985), Hacd2 (121734229).
* (2E)-Octadecenoyl-CoA => Stearoyl-CoA. (2E)-Octadecenoyl-CoA + NADPH + H+ <=> Stearoyl-CoA + NADP+ (R07761, EC 1.3.1.93). Catalysed by very-long-chain enoyl-CoA reductase: Sc2 (121730766).
* Links Stearoyl-CoA and Oleoyl-CoA. Stearoyl-CoA + 2 Ferrocytochrome b5 + Oxygen + 2 H+ <=> Oleoyl-CoA + 2 Ferricytochrome b5 + 2 H2O (R02222, EC 1.14.19.1). Catalysed by stearoyl-CoA desaturase (Delta-9 desaturase): 121725313, 121733128, 121734155, Desat3 (121736412), 121737178, BmorPDSN (121737188), 121739314, DESAT4 (121739805), 121739837, 121740049, 121740469, 121740470, 121740471, 121740483, 121740543, 121740544.
* L-Palmitoylcarnitine => Palmitoyl-CoA. Palmitoyl-CoA + L-Carnitine <=> CoA + L-Palmitoylcarnitine (R01923, EC 2.3.1.21). Catalysed by carnitine O-palmitoyltransferase 1, liver isoform: whd (121739348); carnitine O-palmitoyltransferase 2: CPT2 (121739612).
* Malonate => Malonyl-CoA. ATP + Malonate + CoA <=> AMP + Diphosphate + Malonyl-CoA (R12300, EC 6.2.1.76, 6.2.1.-). Catalysed by malonyl-CoA/methylmalonyl-CoA synthetase: Acsf3 (121730549).

## Other genes on the map
* 121728657: elongation of very long chain fatty acids protein 4-like [K10249; EC 2.3.1.199]
* 121730929: elongation of very long chain fatty acids protein AAEL008004-like [K10249; EC 2.3.1.199]
* 121727918: elongation of very long chain fatty acids protein AAEL008004-like [K10250; EC 2.3.1.199]
* 121728208: elongation of very long chain fatty acids protein AAEL008004-like [K10250; EC 2.3.1.199]
* 121730902: elongation of very long chain fatty acids protein AAEL008004 [K10250; EC 2.3.1.199]
* Elovl7 (121730968): elongation of very long chain fatty acids protein-like [K10250; EC 2.3.1.199]
* 121730974: elongation of very long chain fatty acids protein 7-like isoform X1 [K10250; EC 2.3.1.199]
* 121731018: elongation of very long chain fatty acids protein 7-like isoform X1 [K10250; EC 2.3.1.199]
* 121731020: elongation of very long chain fatty acids protein-like [K10250; EC 2.3.1.199]
* 121731033: elongation of very long chain fatty acids protein 7-like [K10250; EC 2.3.1.199]
* sit (121731089): elongation of very long chain fatty acids protein AAEL008004-like [K10250; EC 2.3.1.199]
* 121731257: elongation of very long chain fatty acids protein AAEL008004 [K10250; EC 2.3.1.199]
* 121737194: elongation of very long chain fatty acids protein [K10250; EC 2.3.1.199]
* 121729470: estradiol 17-beta-dehydrogenase 8 [K13370; EC 1.1.1.62, 1.1.1.239]

## Modules complete in this genome
* beta-Oxidation, acyl-CoA synthesis (M00086)
* Fatty acid elongation in endoplasmic reticulum (M00415)
* Fatty acid biosynthesis, initiation (M00082)
* Fatty acid biosynthesis, elongation (M00083)
* beta-Oxidation (M00087)
* beta-Oxidation, peroxisome, VLCFA (M00861)
